Path2Models BMID000000141002: Carbon fixation pathways in prokaryotes
Organism: Mycoplasma hyorhinis (strain HUB-1)
8 reactions and 11 genes.
The model assigns no subsystems; reactions are grouped by the KEGG pathway of their KEGG reaction, so a group may be only a fragment of its pathway. Arrows are two-way because the pipeline did not curate directions.

reaction | equation | compartment | EC | gene rule | PMID
acetyl-CoA:phosphate acetyltransferase | CoA + acetyl phosphate(2-) <-> acetyl-CoA(4-) + phosphate | intracellular | 2.3.1.8 | MHR_0300 or MetaCyc_GHIP_310_MONOMER | -
pyruvate:ferredoxin 2-oxidoreductase (CoA-acetylating) | H(+) + CO(2) + reduced ferredoxin + acetyl-CoA(4-) <-> CoA + oxidized ferredoxin + pyruvate | intracellular | 1.2.7.-, 1.2.7.1 | MHR_0008 or MHR_0514 or MHR_0515 or MHR_0516 or MHR_0517 | -
2-oxoglutarate:ferredoxin oxidoreductase (decarboxylating) | 2 H(+) + CO(2) + 2 reduced ferredoxin + succinyl-CoA(5-) <-> CoA + 2 oxidized ferredoxin + 2-oxoglutarate | intracellular | 1.2.7.3 | MHR_0008 or MHR_0514 | -
ATP:pyruvate,water phosphotransferase | H2O + pyruvate + ATP <-> 2 H(+) + AMP + phosphoenolpyruvate + phosphate | intracellular | 2.7.9.2 | MHR_0506 | -
ATP:acetate phosphotransferase | acetyl phosphate(2-) + ADP <-> acetate + ATP | intracellular | 2.7.2.1, 2.7.2.15 | MHR_0301 or MetaCyc_GHIP_311_MONOMER | -
(S)-malate:NAD+ oxidoreductase | H(+) + NADH(2-) + oxaloacetate <-> NAD(+) + (S)-malate | intracellular | 1.1.1.299, 1.1.1.37, 1.1.1.38 | MetaCyc_GHIP_447_MONOMER | -
(S)-malate hydro-lyase (fumarate-forming) | H2O + fumarate(2-) <-> (S)-malate | intracellular | 4.2.1.2 | - | -
citrate hydro-lyase (cis-aconitate-forming) | H2O + cis-aconitate(3-) <-> citrate | intracellular | 4.2.1.3, 4.2.1.4 | - | -

Genes: MHR_0300, MetaCyc_GHIP_310_MONOMER, MHR_0301, MetaCyc_GHIP_311_MONOMER, MHR_0008, MHR_0514, MHR_0515, MHR_0516, MHR_0517, MHR_0506, MetaCyc_GHIP_447_MONOMER